One subsystem of Path2Models BMID000000142494, a genome-scale metabolic model of Neisseria meningitidis serogroup B (strain M01-240355): 5 reactions and 7 genes.
The model assigns no subsystems; reactions are grouped by the KEGG pathway of their KEGG reaction, so a group may be only a fragment of its pathway. Arrows are two-way because the pipeline did not curate directions.

1. L-glutamate:NAD+ oxidoreductase (deaminating), EC 1.4.1.2, 1.4.1.3, 1.4.1.4
   H2O + NAD(+) + L-glutamate ⇌ H(+) + NADH(2-) + NH4(+) + 2-oxoglutarate  (intracellular)
   Genes: NMBM01240355_1407 or NMBM01240355_1633

2. L-Alanine:NAD+ oxidoreductase (deaminating), EC 1.4.1.1
   H2O + L-alanine zwitterion + NAD(+) ⇌ H(+) + NADH(2-) + NH4(+) + pyruvate  (intracellular)
   Genes: NMBM01240355_1404

3. acetyl-CoA:phosphate acetyltransferase, EC 2.3.1.8
   CoA + acetyl phosphate(2-) ⇌ acetyl-CoA(4-) + phosphate  (intracellular)
   Genes: NMBM01240355_0633

4. (5-L-glutamyl)-peptide:taurine 5-glutamyltransferase, EC 2.3.2.2
   taurine + (5-L-Glutamyl)-peptide ⇌ a peptide + 5-Glutamyl-taurine  (intracellular)
   Genes: NMBM01240355_1028

5. ATP:acetate phosphotransferase, EC 2.7.2.1, 2.7.2.15
   acetyl phosphate(2-) + ADP ⇌ acetate + ATP  (intracellular)
   Genes: NMBM01240355_0444 or NMBM01240355_1440

Subsystem: Taurine and hypotaurine metabolism